Cardiolipin Biosynthesis CL(10:0/11:0/12:0/a-13:0) (SMP0175918, PW177610)

Organism: Homo sapiens
Category: Metabolic

Summary
Cardiolipin (CL) is an important component of the inner mitochondrial membrane where it constitutes about 20% of the total lipid composition. It is essential for the optimal function of numerous enzymes that are involved in mitochondrial energy metabolism (Wikipedia). Cardiolipin biosynthesis occurs mainly in the mitochondria, but there also exists an alternative synthesis route for CDP-diacylglycerol that takes place in the endoplasmic reticulum. This second route may supplement this pathway. All membrane-localized enzymes are coloured dark green in the image. First, dihydroxyacetone phosphate (or glycerone phosphate) from glycolysis is used by the cytosolic enzyme glycerol-3-phosphate dehydrogenase [NAD(+)] to synthesize sn-glycerol 3-phosphate. Second, the mitochondrial outer membrane enzyme glycerol-3-phosphate acyltransferase esterifies an acyl-group to the sn-1 position of sn-glycerol 3-phosphate to form 1-acyl-sn-glycerol 3-phosphate (lysophosphatidic acid or LPA). Third, the enzyme 1-acyl-sn-glycerol-3-phosphate acyltransferase converts LPA into phosphatidic acid (PA or 1,2-diacyl-sn-glycerol 3-phosphate) by esterifying an acyl-group to the sn-2 position of the glycerol backbone. PA is then transferred to the inner mitochondrial membrane to continue cardiolipin synthesis. Fourth, magnesium-dependent phosphatidate cytidylyltransferase catalyzes the conversion of PA into CDP-diacylglycerol. Fifth, CDP-diacylglycerol--glycerol-3-phosphate 3-phosphatidyltransferase synthesizes phosphatidylglycerophosphate (PGP). Sixth, phosphatidylglycerophosphatase and protein-tyrosine phosphatase dephosphorylates PGP to form phosphatidylglycerol (PG). Last, cardiolipin synthase catalyzes the synthesis of cardiolipin by transferring a phosphatidyl group from a second CDP-diacylglycerol to PG. It requires a divalent metal cation cofactor.

Proteins
Glycerol-3-phosphate dehydrogenase [NAD(+)], cytoplasmic (GPD1, P21695); 1-Acyl-sn-glycerol-3-phosphate acyltransferase epsilon (AGPAT5, Q9NUQ2); Phosphatidate cytidylyltransferase 2 (CDS2, O95674); CDP-diacylglycerol--glycerol-3-phosphate 3-phosphatidyltransferase, mitochondrial (PGS1, Q32NB8); Phosphatidylglycerophosphatase and protein-tyrosine phosphatase 1 (PTPMT1, Q8WUK0); Cardiolipin synthase (CRLS1, Q9UJA2); Glycerol-3-phosphate acyltransferase

Genes in the diagram
GPAM

Metabolites
Coenzyme A; Cytidine monophosphate; Cytidine triphosphate; Decanoyl-CoA; Dihydroxyacetone phosphate; Glycerol 3-phosphate; Hydrogen Ion; LysoPA(10:0/0:0); NAD; NADH; PG(16:0/16:0); Phosphate; Pyrophosphate; Undecanoyl-CoA; Water

Reactions among these elements
1. Dihydroxyacetone phosphate + NADH => Glycerol 3-phosphate + NAD; enzyme: Glycerol-3-phosphate dehydrogenase [NAD(+)], cytoplasmic (GPD1)
2. Decanoyl-CoA + Glycerol 3-phosphate => Coenzyme A + LysoPA(10:0/0:0); enzyme: Glycerol-3-phosphate acyltransferase (GPAM), glycerol-3-phosphate acyltransferase

References
PMID 16678169, PMID 21173190, PMID 22409430, PMID 18238778, PMID 16460752, PMID 24549054, PMID 7772607, PMID 14702039, PMID 17974005